Organism: Saccharomyces cerevisiae
Category: Metabolite Pathway / Metabolic

Description
The biosynthesis of cardiolipin (CL) begins in the endoplasmic reticulum. Glycerone phosphate interacts with an NADPH resulting in the release of NADP and glycerol 3-phosphate. Glycerol 3-phosphate reacts with glycerol-3-phosphate O-acyltransferase resulting in the release of 1-acyl-sn-glycerol 3-phosphate (lysophosphatidic acid or LysoPA). The resulting compound reacts with an acyl-CoA via lysophosphatidate acyltransferase, resulting in the release of a phosphatidic acid (PA or 1,2-diacyl-sn-glycerol 3-phosphate). Phosphatidic acid is transported to the mitochondrial outer membrane. Once in, it gets transported into the mitochondrial inner membrane. The phosphatidic acid reacts with cytidine triphosphate through a phosphatidate cytidyltransferase resulting in the release of a CDP-diacylglycerol (CDP-DG). The resulting compound reacts with a glycerol 3-phosphate through a CDP-diacylglycerol-glycerol-3-phosphate 3-phosphatidyltransferase resulting in the release of cytidine monophosphate and phosphatidylglycerophosphate (PGP). PGP reacts with phosphatidylglycerophosphatase GEP4 resulting in the release of phosphatidylglycerol (PG). PG reacts with a CDP-DG through a cardiolipin synthase resulting in the release of CL and cytidine monophosphate. Cardiolipin remodelling begins with the removal of an acyl chain to form 1-monolysocardiolipin (1-MLCL) via the lipase Cld1p. This is followed by the enzyme Taz1p transferring an acyl chain from a phospholipid (e.g. phosphatidylcholine) to reform cardiolipin.

Steps
1. Hydrogen Ion + Glycerone phosphate + NADPH => NADP + Glycerol 3-phosphate
2. (2E)-Hexadecenoyl-CoA + Glycerol 3-phosphate => Coenzyme A + 1-palmitoylglycerol 3-phosphate; catalysed by Glycerol-3-phosphate O-acyltransferase (GPT2, SCT1)
3. Palmityl-CoA + 1-palmitoylglycerol 3-phosphate => Coenzyme A + PA(14:0/14:0); catalysed by oleoyl-CoA: lysophosphatidate acyltransferase (LOA1, ALE1, TGL4, SLC1, TGL5)
4. Transport: PA(14:0/14:0) [Mitochondrial Outer Membrane] => PA(14:0/14:0) [Inner Membrane]; transporter: Ups1/Mdm35p heterodimer (UPS1, MDM35)
5. Transport: PA(14:0/14:0) [Endoplasmic Reticulum] => PA(14:0/14:0) [Mitochondrial Outer Membrane]; transporter: ERMES COMPLEX (MMM1, MDM12, MDM10, MDM34)
6. PA(14:0/14:0) + Cytidine triphosphate + Hydrogen Ion => CDP-DG(14:0/14:0) + Pyrophosphate; catalysed by Phosphatidate cytidylyltransferase (CDS1, TAM41); EC 2.7.7.41
7. CDP-DG(14:0/14:0) + Glycerol 3-phosphate => Cytidine monophosphate + Hydrogen Ion + PGP(14:0/14:0); catalysed by CDP-diacylglycerol--glycerol-3-phosphate 3-phosphatidyltransferase (PGS1); EC 2.7.8.5
8. Water + PGP(14:0/14:0) => PG(14:0/14:0) + Phosphate; catalysed by Phosphatidylglycerophosphatase GEP4, mitochondrial (GEP4); EC 3.1.3.27
9. CDP-DG(18:1(9Z)/20:0) + PG(14:0/14:0) => Cytidine monophosphate + CL(14:0/14:0/18:1(9Z)/20:0) + Hydrogen Ion; catalysed by Cardiolipin synthase (CMP-forming) (CRD1); EC 2.7.8.41
10. CL(14:0/14:0/18:1(9Z)/20:0) => CL(14:0/14:0/18:1(9Z)/20:0) (the change is not specified)
11. CL(14:0/14:0/18:1(9Z)/20:0) => 1-MLCL(0:0/14:0/14:0/18:1(9Z)); catalysed by lipase Cldp1 (CENPK1137D_3078)
12. 1-MLCL(0:0/14:0/14:0/18:1(9Z)) => 2-MLCL(14:0/14:0/18:1(9Z)/0:0)
13. 2-MLCL(14:0/14:0/18:1(9Z)/0:0) => 2-MLCL(14:0/14:0/18:1(9Z)/0:0) (the change is not specified)
14. 2-MLCL(14:0/14:0/18:1(9Z)/0:0) => CL(14:0/14:0/18:1(9Z)/20:0); catalysed by transacylase Taz1p (CENPK1137D_1833)

Proteins
Glycerol-3-phosphate O-acyltransferase 2 (GPT2, P36148); Glycerol-3-phosphate O-acyltransferase 1 (SCT1, P32784); acyl-CoA:lyso-phospholipid acyltransferase (ALE1, Q08548); Probable 1-acyl-sn-glycerol-3-phosphate acyltransferase (SLC1, P33333); Lipase 4 (TGL4, P36165); Lysophosphatidic acid:oleoyl-CoA acyltransferase 1 (LOA1, Q06508); Lipase 5 (TGL5, Q12043); CDP-diacylglycerol--glycerol-3-phosphate 3-phosphatidyltransferase (PGS1, P25578); Phosphatidate cytidylyltransferase, mitochondrial (TAM41, P53230); Phosphatidylglycerophosphatase GEP4, mitochondrial (GEP4, P38812); Protein UPS1, mitochondrial (UPS1, Q05776); Mitochondrial distribution and morphology protein 34 (MDM34, P53083); Phosphatidate cytidylyltransferase (CDS1, P38221); Mitochondrial distribution and morphology protein 35 (MDM35, O60200); Maintenance of mitochondrial morphology protein 1 (MMM1, P41800); Mitochondrial distribution and morphology protein 10 (MDM10, P18409); Mitochondrial distribution and morphology protein 12 (MDM12, Q92328); Cardiolipin synthase (CMP-forming) (CRD1, Q07560); lipase Cldp1 (CENPK1137D_3078, N1P9W4); transacylase Taz1p (CENPK1137D_1833, N1NWI7)

Metabolites
(2E)-Hexadecenoyl-CoA; 1-MLCL(0:0/14:0/14:0/18:1(9Z)); 1-palmitoylglycerol 3-phosphate; 2-MLCL(14:0/14:0/18:1(9Z)/0:0); CDP-DG(14:0/14:0); CDP-DG(18:1(9Z)/20:0); CL(14:0/14:0/18:1(9Z)/20:0); Coenzyme A; Cytidine monophosphate; Cytidine triphosphate; Glycerol 3-phosphate; Glycerone phosphate; Hydrogen Ion; NADP; NADPH; PA(14:0/14:0); PG(14:0/14:0); PGP(14:0/14:0); Palmityl-CoA; Phosphate; Pyrophosphate; Water

References
PMID 8196651, PMID 7961476, PMID 15210723, PMID 7476212, PMID 8789261, PMID 9169874, PMID 11544256, PMID 8196765, PMID 24374639, PMID 7608137, PMID 1332308, PMID 8972579, PMID 8203164

Pathway: Cardiolipin Biosynthesis CL(14:0/14:0/18:1(9Z)/20:0) (SMP0007378, PW008236)